Cardiolipin Biosynthesis CL(18:1(9Z)/18:1(9Z)/20:4(5Z,8Z,11Z,14Z)/20:4(5Z,8Z,11Z,14Z)) (SMP0094533, PW095554)

Organism: Rattus norvegicus
Category: Metabolic

Summary:
Cardiolipin (CL) is an important component of the inner mitochondrial membrane where it constitutes about 20% of the total lipid composition. It is essential for the optimal function of numerous enzymes that are involved in mitochondrial energy metabolism (Wikipedia). Cardiolipin biosynthesis occurs mainly in the mitochondria, but there also exists an alternative synthesis route for CDP-diacylglycerol that takes place in the endoplasmic reticulum. This second route may supplement this pathway. All membrane-localized enzymes are coloured dark green in the image. First, dihydroxyacetone phosphate (or glycerone phosphate) from glycolysis is used by the cytosolic enzyme glycerol-3-phosphate dehydrogenase [NAD(+)] to synthesize sn-glycerol 3-phosphate. Second, the mitochondrial outer membrane enzyme glycerol-3-phosphate acyltransferase esterifies an acyl-group to the sn-1 position of sn-glycerol 3-phosphate to form 1-acyl-sn-glycerol 3-phosphate (lysophosphatidic acid or LPA). Third, the enzyme 1-acyl-sn-glycerol-3-phosphate acyltransferase converts LPA into phosphatidic acid (PA or 1,2-diacyl-sn-glycerol 3-phosphate) by esterifying an acyl-group to the sn-2 position of the glycerol backbone. PA is then transferred to the inner mitochondrial membrane to continue cardiolipin synthesis. Fourth, magnesium-dependent phosphatidate cytidylyltransferase catalyzes the conversion of PA into CDP-diacylglycerol. Fifth, CDP-diacylglycerol--glycerol-3-phosphate 3-phosphatidyltransferase synthesizes phosphatidylglycerophosphate (PGP). Sixth, phosphatidylglycerophosphatase and protein-tyrosine phosphatase dephosphorylates PGP to form phosphatidylglycerol (PG). Last, cardiolipin synthase catalyzes the synthesis of cardiolipin by transferring a phosphatidyl group from a second CDP-diacylglycerol to PG. It requires a divalent metal cation cofactor.

Proteins:
Phosphatidate cytidylyltransferase (Cds2, G3V8W2); Phosphatidylglycerophosphatase and protein-tyrosine phosphatase 1 (Ptpmt1, G3V7B6); CDP-diacylglycerol--glycerol-3-phosphate 3-phosphatidyltransferase (Pgs1, D4A5W8); Cardiolipin synthase (CMP-forming) (Crls1, Q5U2V5); Glycerol-3-phosphate dehydrogenase [NAD(+)] (Gpd1l, D3ZAP9); Glycerol-3-phosphate acyltransferase 2, mitochondrial (Gpat2, D3ZI76); 1-acylglycerol-3-phosphate O-acyltransferase 1

Metabolites:
CDP-DG(18:1(9Z)/18:1(9Z)); CDP-DG(20:4(5Z,8Z,11Z,14Z)/20:4(5Z,8Z,11Z,14Z)); CL(18:1(9Z)/18:1(9Z)/20:4(5Z,8Z,11Z,14Z)/20:4(5Z,8Z,11Z,14Z)); Coenzyme A; Cytidine monophosphate; Cytidine triphosphate; Dihydroxyacetone phosphate; Glycerol 3-phosphate; Hydrogen Ion; LPA(18:1(9Z)/0:0); NAD; NADH; Oleoyl-CoA; PA(18:1(9Z)/18:1(9Z)); PG(18:1(9Z)/18:1(9Z)); PGP(18:1(9Z)/18:1(9Z)); Phosphate; Pyrophosphate; Water

Steps:
1. NADH + Dihydroxyacetone phosphate + Hydrogen Ion => NAD + Glycerol 3-phosphate; enzyme: Glycerol-3-phosphate dehydrogenase [NAD(+)], cytoplasmic (Gpd1l)
2. Oleoyl-CoA + Glycerol 3-phosphate => Coenzyme A + LPA(18:1(9Z)/0:0); enzyme: Glycerol-3-phosphate acyltransferase 2, mitochondrial (Gpat2)
3. LPA(18:1(9Z)/0:0) + Oleoyl-CoA => Coenzyme A + PA(18:1(9Z)/18:1(9Z)); enzyme: 1-acylglycerol-3-phosphate O-acyltransferase 1
4. Transport: PA(18:1(9Z)/18:1(9Z)) [Mitochondrial Outer Membrane] => PA(18:1(9Z)/18:1(9Z)) [Mitochondrial Inner Membrane]
5. Cytidine triphosphate + PA(18:1(9Z)/18:1(9Z)) => CDP-DG(18:1(9Z)/18:1(9Z)) + Pyrophosphate; enzyme: Phosphatidate cytidylyltransferase (Cds2); EC 2.7.7.41
6. CDP-DG(18:1(9Z)/18:1(9Z)) + Glycerol 3-phosphate => Cytidine monophosphate + PGP(18:1(9Z)/18:1(9Z)); enzyme: CDP-diacylglycerol--glycerol-3-phosphate 3-phosphatidyltransferase (Pgs1); EC 2.7.8.5
7. Water + PGP(18:1(9Z)/18:1(9Z)) => PG(18:1(9Z)/18:1(9Z)) + Phosphate; enzyme: Phosphatidylglycerophosphatase and protein-tyrosine phosphatase 1 (Ptpmt1)
8. PG(18:1(9Z)/18:1(9Z)) + CDP-DG(20:4(5Z,8Z,11Z,14Z)/20:4(5Z,8Z,11Z,14Z)) => Cytidine monophosphate + CL(18:1(9Z)/18:1(9Z)/20:4(5Z,8Z,11Z,14Z)/20:4(5Z,8Z,11Z,14Z)); enzyme: Cardiolipin synthase (CMP-forming) (Crls1)

Linked pathways:
Glycolysis via Dihydroxyacetone phosphate